Xenobiotics metabolism in Cutibacterium acnes HL036PA1
Subsystem of AGORA2 Cutibacterium acnes HL036PA1, a genome-scale metabolic model of Cutibacterium acnes HL036PA1, version 2.01. It holds 39 reactions and 28 genes.

1. alcophosphamide:NAD+ oxidoreductase
   Aldophosphamide + proton + Nicotinamide adenine dinucleotide - reduced ⇌ Alcophosphamide + Nicotinamide adenine dinucleotide  (cytosol)
   Genes: WP_002529727.1 or HMPREF9604_RS07560 or WP_002515577.1 or HMPREF9604_RS10035 or HMPREF9604_RS02480 or HMPREF9604_RS05520

2. auraviketone lyase (decyclizing)
   Nogalonic acid methyl ester ⇌ Auraviketone  (cytosol)
   Genes: WP_032500179.1

3. 2-carboxybenzaldehyde dehydrogenase
   Water + Nicotinamide adenine dinucleotide + o-Formylbenzoic acid ⇌ 2 proton + Nicotinamide adenine dinucleotide - reduced + Phthalate  (cytosol)
   Genes: WP_011183651.1 or HMPREF9604_RS08970

4. 2-Hydroxy-6-oxo-6-(2-carboxyphenyl)-hexa-2,4-dienoate hydrolase
   2-Hydroxy-6-oxo-6-(2-carboxyphenyl)-hexa-2,4-dienoate + Water ⇌ proton + 2-Oxopent-4-enoate + Phthalate  (cytosol)
   Genes: HMPREF9604_RS09425

5. 2-Hydroxy-6-oxo-(2-aminophenyl)-hexa-2,4-dienoate benzoylhydrolase
   2-Hydroxy-6-oxo-(2-aminophenyl)-hexa-2,4-dienoate + Water ⇌ anthranilate + proton + 2-Oxopent-4-enoate  (cytosol)
   Genes: HMPREF9604_RS09425

6. 2-Hydroxy-6-oxo-octa-2,4-dienoate acylhydrolase
   2-Hydroxy-6-oxo-octa-2,4-dienoate + Water ⇌ proton + 2-Oxopent-4-enoate + Propionate  (cytosol)
   Genes: HMPREF9604_RS09425

7. cis-1,2-dihydronaphthalene-1,2-diol:NAD+ 1,2-oxidoreductase
   cis-1,2-Dihydroxy-1,2-dihydro-8-methylnaphthalene + Nicotinamide adenine dinucleotide ⇌ 1,2-Dihydroxy-8-methylnaphthalene + proton + Nicotinamide adenine dinucleotide - reduced  (cytosol)
   Genes: WP_002530023.1

8. Acetyl-CoA:chloramphenicol O3-acetyltransferase
   Acetyl-CoA + Chloramphenicol ⇌ Chloramphenicol 3-acetate + Coenzyme A  (cytosol)
   Genes: HMPREF9604_RS01760

9. cis-1,2-dihydronaphthalene-1,2-diol:NAD+ 1,2-oxidoreductase
   cis-1,2-Dihydroxy-1,2-dihydro-7-hydroxymethylnaphthalene + Nicotinamide adenine dinucleotide ⇌ 1,2-Dihydroxy-7-hydroxymethylnaphthalene + proton + Nicotinamide adenine dinucleotide - reduced  (cytosol)
   Genes: WP_002530023.1

10. cis-1,2-dihydronaphthalene-1,2-diol:NAD+ 1,2-oxidoreductase
   cis-1,2-Dihydronaphthalene-1,2-diol + Nicotinamide adenine dinucleotide ⇌ Naphthalene-1,2-Diol + proton + Nicotinamide adenine dinucleotide - reduced  (cytosol)
   Genes: WP_002530023.1

11. cis-3-Chloro-2-propene-1-ol:NAD+ oxidoreductase
   cis-3-Chloro-2-propene-1-ol + Nicotinamide adenine dinucleotide ⇌ cis-3-Chloroallyl aldehyde + proton + Nicotinamide adenine dinucleotide - reduced  (cytosol)
   Genes: HMPREF9604_RS07560 or WP_002515577.1 or WP_002529727.1 or HMPREF9604_RS05520 or HMPREF9604_RS10035 or HMPREF9604_RS02480

12. Cyromazine hydrolase
   Cyclopropylmelamine + Water + proton ⇌ N-Cyclopropylammeline + Ammonium  (cytosol)
   Genes: HMPREF9604_RS06595

13. N-Cyclopropylammeline Hydrolase
   N-Cyclopropylammeline + Water + proton ⇌ N-Cyclopropylammelide + Ammonium  (cytosol)
   Genes: HMPREF9604_RS06595

14. N-Cyclopropylammelide Hydrolase
   N-Cyclopropylammelide + Water + proton ⇌ Cyanuric acid + Cyclopropylamine  (cytosol)
   Genes: HMPREF9604_RS06595

15. Dichloromethane chloride-lyase (chloride-hydrolysing)
   Dichloromethane + Water ⇌ 2 Hydrochloric Acid + formaldehyde  (cytosol)
   Genes: HMPREF9604_RS08365

16. formaldehyde:NAD+ oxidoreductase (mycothiol-formylating)
   formaldehyde + Mycothiol + Nicotinamide adenine dinucleotide ⇌ proton + Nicotinamide adenine dinucleotide - reduced + S-Formylmycothiol  (cytosol)
   Genes: WP_011183651.1 or HMPREF9604_RS08970

17. 5-deoxy-5-fluorocytidine aminohydrolase
   5-Deoxy-5-fluorocytidine + Water + proton ⇌ 5-Deoxy-5-fluorouridine + Ammonium  (cytosol)
   Genes: HMPREF9604_RS00775

18. 2,6-dioxo-6-phenylhexanoate:NADP+ delta2-oxidoreductase
   2,6-Dioxo-6-phenylhexanoate + Nicotinamide adenine dinucleotide phosphate ⇌ 2,6-Dioxo-6-phenylhexa-3-enoate + proton + Nicotinamide adenine dinucleotide phosphate - reduced  (cytosol)
   Genes: HMPREF9604_RS01815

19. 5-fluorouridine monophosphate:diphosphate phospho-alpha-D-ribosyl-transferase
   5-Fluorouracil + proton + 5-Phospho-alpha-D-ribose 1-diphosphate ⇌ 5-Fluorouridine monophosphate + Diphosphate  (cytosol)
   Genes: WP_002529852.1 or WP_002519427.1 or HMPREF9604_RS06705

20. ATP:guanidinoethyyl-methyl-phosphate phosphotransferase
   ATP + Guanidinoethyl methyl phosphate ⇌ ADP + proton + N-Phosphoguanidinoethyl methyl phosphate  (cytosol)
   Genes: HMPREF9604_RS09080

21. 3-(hydroxyamino)phenol hydroxymutase
   3-Hydroxyaminophenol ⇌ Aminohydroquinone  (cytosol)
   Genes: WP_002529833.1

22. Trichloroethanol:NAD+ Oxidoreductase, EC 1.1.1.1
   Chloral Hydrate + proton + Nicotinamide adenine dinucleotide - reduced → Trichloroethanol + Water + Nicotinamide adenine dinucleotide  (cytosol)
   Genes: HMPREF9604_RS05520 or HMPREF9604_RS02480 or HMPREF9604_RS10035 or WP_002515577.1 or HMPREF9604_RS07560 or WP_002529727.1

23. 4-Hydroxymethylsalicylaldehyde: NAD+ Oxidoreductase
   2-Hydroxy-4-hydroxymethyl-benzaldehyde + Water + Nicotinamide adenine dinucleotide ⇌ 4-Hydroxymethylsalicylate + 2 proton + Nicotinamide adenine dinucleotide - reduced  (cytosol)
   Genes: WP_011183651.1 or HMPREF9604_RS08970

24. 1-Hydroxy-2-naphthaldehyde: NAD+ Oxidoreductase
   1-Hydroxy-2-naphthaldehyde + Water + Nicotinamide adenine dinucleotide ⇌ 1-Hydroxy-2-naphthoate + 2 proton + Nicotinamide adenine dinucleotide - reduced  (cytosol)
   Genes: WP_011183651.1 or HMPREF9604_RS08970

25. 4-hydroxy-5-phenyltetrahydro-1,3-oxazin-2-one:NAD+ oxidoreductase
   4-Hydroxy-5-phenyltetrahydro-1,3-oxazin-2-one + Nicotinamide adenine dinucleotide ⇌ 5-Phenyl-1,3-oxazinane-2,4-dione + proton + Nicotinamide adenine dinucleotide - reduced  (cytosol)
   Genes: HMPREF9604_RS07560 or WP_002515577.1 or WP_002529727.1 or HMPREF9604_RS05520 or HMPREF9604_RS02480 or HMPREF9604_RS10035

26. 4-Isopropenyl-2-oxy-cyclohexanecarboxyl-CoA Hydrolase
   4-Isopropenyl-2-ketocyclohexane-1-carboxyl-CoA + Water ⇌ 3-Isopropenylpimelyl-CoA + proton  (cytosol)
   Genes: HMPREF9604_RS09425

27. methyl aklanonate cyclase
   Aklanonic acid methyl ester + proton ⇌ Aklaviketone  (cytosol)
   Genes: WP_032500179.1

28. ATP:5-methyldeoxycytidine-5-phosphate phosphotransferase
   ATP + Deoxy-5-methylcytidylate ⇌ 5-Methyldeoxycytidine diphosphate + ADP  (cytosol)
   Genes: WP_002519292.1

29. 3-Methylsalicylaldehyde: NAD+ Oxidoreductase
   Water + 2-Hydroxy-3-methylbenzaldehyde + Nicotinamide adenine dinucleotide ⇌ 3-Methylsalicylate + 2 proton + Nicotinamide adenine dinucleotide - reduced  (cytosol)
   Genes: HMPREF9604_RS08970 or WP_011183651.1

30. 1-Naphthaldehyde: NAD+ Oxidoreductase
   1-Naphthaldehyde + Water + Nicotinamide adenine dinucleotide ⇌ alpha-Naphthoic acid + 2 proton + Nicotinamide adenine dinucleotide - reduced  (cytosol)
   Genes: HMPREF9604_RS08970 or WP_011183651.1

31. 2-Naphthaldehyde: NAD+ Oxidoreductase
   2-Naphthaldehyde + Water + Nicotinamide adenine dinucleotide ⇌ beta-Naphthoic acid + 2 proton + Nicotinamide adenine dinucleotide - reduced  (cytosol)
   Genes: WP_011183651.1 or HMPREF9604_RS08970

32. 6-oxocyclohex-1-ene-1-carbonyl-CoA hydrolase (decyclizing)
   6-Ketoxycyclohex-1-ene-1-carboxyl-CoA + 2 Water ⇌ 3-Hydroxypimelyl-CoA + proton  (cytosol)
   Genes: HMPREF9604_RS09425

33. 6-Oxo-2-hydroxy-7-(4-chlorophenyl)-3,8,8-trichloroocta-2E,4E,7E-trienoate hydrolase
   6-Oxo-2-hydroxy-7-(4-chlorophenyl)-3,8,8-trichloroocta-2E,4E,7E- trienoate + Water ⇌ 2-(4-Chlorophenyl)-3,3-dichloropropenoate + proton + 2-Hydroxy-3-chloropenta-2,4-dienoate  (cytosol)
   Genes: HMPREF9604_RS09425

34. Pentanamide amidohydrolase
   Water + Pentanamide ⇌ Valeric Acid + Ammonium  (cytosol)
   Genes: WP_002517224.1 or WP_002517154.1

35. 2-phenyl-1,3-propanediol monocarbamate:NAD+ oxidoreductase
   2-Phenyl-1,3-propanediol monocarbamate + Nicotinamide adenine dinucleotide ⇌ 3-Carbamoyl-2-phenylpropionaldehyde + proton + Nicotinamide adenine dinucleotide - reduced  (cytosol)
   Genes: HMPREF9604_RS02480 or HMPREF9604_RS10035 or HMPREF9604_RS05520 or HMPREF9604_RS07560 or WP_002515577.1 or WP_002529727.1

36. Styrene-oxide isomerase
   Styrene oxide ⇌ phenylacetaldehyde  (cytosol)
   Genes: WP_002515075.1

37. trans-3-Chloro-2-propene-1-ol:NAD+ oxidoreductase
   Nicotinamide adenine dinucleotide + trans-3-Chloro-2-propene-1-ol ⇌ proton + Nicotinamide adenine dinucleotide - reduced + trans-3-Chloroallyl aldehyde  (cytosol)
   Genes: WP_002515577.1 or HMPREF9604_RS07560 or WP_002529727.1 or HMPREF9604_RS02480 or HMPREF9604_RS10035 or HMPREF9604_RS05520

38. 6-thioinosine 5-monophosphate:NAD+ oxidoreductase
   6-Thioinosine 5-monophosphate + Water + Nicotinamide adenine dinucleotide ⇌ 6-Thioxanthine 5-monophosphate + proton + Nicotinamide adenine dinucleotide - reduced  (cytosol)
   Genes: WP_002516050.1

39. ATP:viomycin O-phosphotransferase
   ATP + Viomycin ⇌ ADP + proton + O-Phosphoviomycin  (cytosol)
   Genes: WP_002516137.1 or WP_002515033.1

Genes: WP_002529727.1, HMPREF9604_RS07560, WP_002515577.1, HMPREF9604_RS10035, HMPREF9604_RS02480, HMPREF9604_RS05520, WP_032500179.1, WP_011183651.1, HMPREF9604_RS08970, WP_002530023.1, HMPREF9604_RS01760, HMPREF9604_RS06595, HMPREF9604_RS08365, HMPREF9604_RS00775, HMPREF9604_RS01815, WP_002529852.1, WP_002519427.1, HMPREF9604_RS06705, HMPREF9604_RS09080, WP_002529833.1, HMPREF9604_RS09425, WP_002519292.1, WP_002517224.1, WP_002517154.1, WP_002515075.1, WP_002516050.1, WP_002516137.1, WP_002515033.1